Fatty Acid Degradation in Francisella tularensis subsp. tularensis SCHU S4
Subsystem of 177416.18 (emmamglass/PATHGENN), a genome-scale metabolic model of Francisella tularensis subsp. tularensis SCHU S4. It holds 9 reactions and 6 genes.
The model file names no subsystems; reactions are grouped by the subsystem or pathway that their identifiers have in BiGG, VMH, KEGG or MetaCyc, so a group may be only a fragment of its pathway.
The model names genes by KEGG entries, such as ftu:FTT_1529. These are probably homologs, not this organism's own genes.

1. Butanoyl-CoA:oxygen 2-oxidoreductase (rxn31412_c), EC 1.3.3.6, 1.3.8.1, 1.3.99.-
   Butyryl-CoA + FAD <-> Crotonyl-CoA + FADH2  (cytosol)
   Genes: ftu:FTT_1529

2. Probable Enoyl-Coa Hydratase/Isomerase (rxn34630_c), EC 4.2.1.-, 4.2.1.17, 4.2.1.55
   H2O + Crotonyl-CoA <-> (S)-3-Hydroxybutyryl-CoA  (cytosol)
   Genes: dex:HWD60_13890

3. Long-Chain-3-Hydroxyacyl-Coa Dehydrogenase (rxn27455_c), EC 1.1.1.211, 1.1.1.35
   (S)-3-Hydroxybutyryl-CoA + NAD <-> Acetoacetyl-CoA + NADH + H+  (cytosol)
   Genes: ftu:FTT_1530

4. Glutaryl-CoA:(acceptor) 2,3-oxidoreductase (decarboxylating) (rxn01802_c), EC 1.3.99.7
   FAD + H+ + Glutaryl-CoA <-> CO2 + Crotonyl-CoA + FADH2  (cytosol)

5. Lauroyl-CoA:(acceptor) 2,3-oxidoreductase (rxn31441_c), EC 1.3.3.6, 1.3.99.-, 1.3.99.13
   (2E)-Dodecenoyl-CoA + FADH2 -> Lauroyl-CoA + FAD  (cytosol)
   Genes: ftu:FTT_1529

6. Octanoyl-CoA:oxygen 2-oxidoreductase (rxn31439_c), EC 1.3.3.6, 1.3.99.-, 1.3.99.13
   (2E)-Octenoyl-CoA + FADH2 -> Octanoyl-CoA + FAD  (cytosol)
   Genes: ftu:FTT_1529

7. Decanoyl-CoA:(acceptor) 2,3-oxidoreductase (rxn31451_c), EC 1.3.3.6, 1.3.99.-, 1.3.99.13
   (2E)-Decenoyl-CoA + FADH2 -> Decanoyl-CoA + FAD  (cytosol)
   Genes: ftu:FTT_1529

8. primary_alcohol:NAD+ oxidoreductase (rxn05871_c), EC 1.1.1.1, 1.1.1.71
   1-Alcohol + NAD <-> RCHO + NADH + H+  (cytosol)
   Genes: ftq:RO31_1018 or ftm:FTM_0472

9. Aldehyde:NAD+ oxidoreductase (rxn15053_c), EC 1.2.1.3, 1.2.1.5
   H2O + NAD + RCHO <-> Fatty acid + NADH + 2 H+  (cytosol)
   Genes: ftu:FTT_0552